C_comes_ATCC27758 (cumbof/muODE): xanthine and xanthosine salvage
Organism: an organism or community that the file does not name
13 reactions and 2 genes.

1. Adenosine:phosphate alpha-D-ribosyltransferase, EC 2.4.2.1
   Phosphate + Adenosine ⇌ Ribose 1-phosphate + Adenine  (cytosol)
   Genes: NZ_DS499549_1_29

2. Deoxyadenosine:orthophosphate ribosyltransferase, EC 2.4.2.1
   Phosphate + Deoxyadenosine ⇌ Adenine + deoxyribose-1-phosphate  (cytosol)
   Genes: NZ_DS499549_1_29

3. Deoxyguanosine:orthophosphate ribosyltransferase, EC 2.4.2.1
   Phosphate + Deoxyguanosine ⇌ Guanine + deoxyribose-1-phosphate  (cytosol)
   Genes: NZ_DS499549_1_29

4. GMP:diphosphate 5-phospho-alpha-D-ribosyltransferase, EC 2.4.2.22
   PRPP + Guanine → H+ + PPi + GMP  (cytosol)

5. guanosine:phosphate alpha-D-ribosyltransferase, EC 2.4.2.1
   Phosphate + Guanosine ⇌ Ribose 1-phosphate + Guanine  (cytosol)
   Genes: NZ_DS499549_1_29

6. inosine:phosphate alpha-D-ribosyltransferase, EC 2.4.2.1
   Phosphate + Inosine ⇌ Ribose 1-phosphate + HYXN  (cytosol)
   Genes: NZ_DS499549_1_29

7. Deoxyinosine:orthophosphate ribosyltransferase, EC 2.4.2.1
   Phosphate + Deoxyinosine ⇌ HYXN + deoxyribose-1-phosphate  (cytosol)
   Genes: NZ_DS499549_1_29

8. deoxyuridine:orthophosphate 2-deoxy-D-ribosyltransferase, EC 2.4.2.3, 2.4.2.2
   Phosphate + Deoxyuridine ⇌ Uracil + deoxyribose-1-phosphate  (cytosol)
   Genes: NZ_DS499549_1_29

9. purine-nucleoside:phosphate ribosyltransferase, EC 2.4.2.1
   Phosphate + Nebularine ⇌ Ribose 1-phosphate + Purine  (cytosol)
   Genes: NZ_DS499549_1_29

10. N-Ribosylnicotinamide:orthophosphate ribosyltransferase, EC 2.4.2.1
   Phosphate + N-Ribosylnicotinamide → H+ + Ribose 1-phosphate + Nicotinamide  (cytosol)
   Genes: NZ_DS499549_1_29

11. Nicotinate D-ribonucleoside:orthophosphate ribosyltransferase, EC 2.4.2.1
   Phosphate + Nicotinate D-ribonucleoside → H+ + Ribose 1-phosphate + Niacin  (cytosol)
   Genes: NZ_DS499549_1_29

12. Xanthosine:orthophosphate ribosyltransferase, EC 2.4.2.1
   Phosphate + Xanthosine → Ribose 1-phosphate + XAN  (cytosol)
   Genes: NZ_DS499549_1_29

13. XMP:pyrophosphate phosphoribosyltransferase, EC 2.4.2.22
   PRPP + XAN → H+ + PPi + XMP  (cytosol)
   Genes: NZ_DS499514_1_2

Genes: NZ_DS499549_1_29, NZ_DS499514_1_2